Cardiolipin Biosynthesis CL(16:0/16:0/18:1(8Z)/18:1(8Z)) (SMP0636833)

Organism: Rattus norvegicus
Category: Metabolite Pathway / Metabolic
Propagated by homology from SMP0205950

Summary:
Cardiolipin (CL) is an important component of the inner mitochondrial membrane where it constitutes about 20% of the total lipid composition. It is essential for the optimal function of numerous enzymes that are involved in mitochondrial energy metabolism (Wikipedia). Cardiolipin biosynthesis occurs mainly in the mitochondria, but there also exists an alternative synthesis route for CDP-diacylglycerol that takes place in the endoplasmic reticulum. This second route may supplement this pathway. All membrane-localized enzymes are coloured dark green in the image. First, dihydroxyacetone phosphate (or glycerone phosphate) from glycolysis is used by the cytosolic enzyme glycerol-3-phosphate dehydrogenase [NAD(+)] to synthesize sn-glycerol 3-phosphate. Second, the mitochondrial outer membrane enzyme glycerol-3-phosphate acyltransferase esterifies an acyl-group to the sn-1 position of sn-glycerol 3-phosphate to form 1-acyl-sn-glycerol 3-phosphate (lysophosphatidic acid or LPA). Third, the enzyme 1-acyl-sn-glycerol-3-phosphate acyltransferase converts LPA into phosphatidic acid (PA or 1,2-diacyl-sn-glycerol 3-phosphate) by esterifying an acyl-group to the sn-2 position of the glycerol backbone. PA is then transferred to the inner mitochondrial membrane to continue cardiolipin synthesis. Fourth, magnesium-dependent phosphatidate cytidylyltransferase catalyzes the conversion of PA into CDP-diacylglycerol. Fifth, CDP-diacylglycerol--glycerol-3-phosphate 3-phosphatidyltransferase synthesizes phosphatidylglycerophosphate (PGP). Sixth, phosphatidylglycerophosphatase and protein-tyrosine phosphatase dephosphorylates PGP to form phosphatidylglycerol (PG). Last, cardiolipin synthase catalyzes the synthesis of cardiolipin by transferring a phosphatidyl group from a second CDP-diacylglycerol to PG. It requires a divalent metal cation cofactor.

References:
PMID 15057822, PMID 22673903, PMID 15489334, PMID 15632090